Pathway: Degradation of aromatic compounds - Acidiphilium multivorum
KEGG pathway amv01220
Organism: Acidiphilium multivorum (Prokaryotes > Bacteria > Alphaproteobacteria > Acidiphilium)
The steps and any description are KEGG's general ones. This genome's genes are matched to them by orthology.
Only part of this genome's gene assignments is listed here.
Class: Pathway map

## Reactions
- 2-Oxo-2,3-dihydrofuran-5-acetate => 3-Oxoadipate. 2-Oxo-2,3-dihydrofuran-5-acetate + H2O <=> 3-Oxoadipate (R02991, EC 3.1.1.24). Catalysed by 3-oxoadipate enol-lactonase / 4-carboxymuconolactone decarboxylase: pcaL (ACMV_33480).
- 3,4-Dihydroxybenzoate => 3-Carboxy-cis,cis-muconate. 3,4-Dihydroxybenzoate + Oxygen <=> 3-Carboxy-cis,cis-muconate (R01631, EC 1.13.11.3). Catalysed by protocatechuate 3,4-dioxygenase, alpha subunit: pcaG (ACMV_20890); protocatechuate 3,4-dioxygenase, beta subunit: pcaH (ACMV_20900).
- 3-Carboxy-cis,cis-muconate => 2-Carboxy-2,5-dihydro-5-oxofuran-2-acetate. 2-Carboxy-2,5-dihydro-5-oxofuran-2-acetate <=> 3-Carboxy-cis,cis-muconate (R03307, EC 5.5.1.2). Catalysed by 3-carboxy-cis,cis-muconate cycloisomerase: pcaB (ACMV_28000), ACMV_30760.
- 2-Carboxy-2,5-dihydro-5-oxofuran-2-acetate => 2-Oxo-2,3-dihydrofuran-5-acetate. 2-Carboxy-2,5-dihydro-5-oxofuran-2-acetate <=> 2-Oxo-2,3-dihydrofuran-5-acetate + CO2 (R03470, EC 4.1.1.44). Catalysed by 4-carboxymuconolactone decarboxylase: ACMV_00280; 3-oxoadipate enol-lactonase / 4-carboxymuconolactone decarboxylase: pcaL.
- 4-Hydroxybenzoate => 3,4-Dihydroxybenzoate. 4-Hydroxybenzoate + Oxygen + NADPH + H+ <=> 3,4-Dihydroxybenzoate + NADP+ + H2O (R01298, EC 1.14.13.2). Catalysed by p-hydroxybenzoate 3-monooxygenase: pobA (ACMV_20910).
- epsilon-Caprolactone => 6-Hydroxyhexanoic acid. epsilon-Caprolactone + H2O <=> 6-Hydroxyhexanoic acid (R03751, EC 3.1.1.17). Catalysed by gluconolactonase: ACMV_29160, ACMV_29210.
- 1-Hydroxymethylnaphthalene => 1-Naphthaldehyde. 1-Hydroxymethylnaphthalene + NAD+ <=> 1-Naphthaldehyde + NADH + H+ (R06917, EC 1.1.1.1). Catalysed by alcohol dehydrogenase, propanol-preferring: adh (ACMV_10700).
- (2-Naphthyl)methanol => 2-Naphthaldehyde. (2-Naphthyl)methanol + NAD+ <=> 2-Naphthaldehyde + NADH + H+ (R06927, EC 1.1.1.1). Catalysed by alcohol dehydrogenase, propanol-preferring: adh.
